A KEGG organism pathway
Organism: Streptococcus suis P1/7 (serotype 2) (Prokaryotes > Bacteria > Bacilli > Streptococcus) (part 2 of 2)
Derived from the reference map by orthology, which does not show that the pathway is active here.

[Further reactions]
- L-Glutamate <=> L-Glutamyl 5-phosphate. ATP + L-Glutamate <=> ADP + L-Glutamyl 5-phosphate (R00239, EC 2.7.2.11). Catalysed by glutamate 5-kinase: proB (SSU0508).
- 3-Phospho-D-glycerate <=> 3-Phospho-D-glyceroyl phosphate. ATP + 3-Phospho-D-glycerate <=> ADP + 3-Phospho-D-glyceroyl phosphate (R01512, EC 2.7.2.3). Catalysed by phosphoglycerate kinase: pgk (SSU0154).
- 3-Phospho-D-glycerate <=> 3-Phosphonooxypyruvate. 3-Phospho-D-glycerate + NAD+ <=> 3-Phosphonooxypyruvate + NADH + H+ (R01513, EC 1.1.1.95). Catalysed by D-3-phosphoglycerate dehydrogenase / 2-oxoglutarate reductase: SSU0623.
- L-Serine <=> Pyruvate. L-Serine <=> Pyruvate + Ammonia (R00220, EC 4.3.1.17, 4.3.1.19). Catalysed by L-serine dehydratase: sdhB (SSU1948), sdhA (SSU1949); threonine dehydratase: ilvA (SSU1679).
- L-Serine <=> O-Phospho-L-serine. O-Phospho-L-serine + H2O <=> L-Serine + Orthophosphate (R00582, EC 3.1.3.3). Catalysed by phosphoserine phosphatase: SSU1325.
- O-Phospho-L-serine <=> 3-Phosphonooxypyruvate. O-Phospho-L-serine + 2-Oxoglutarate <=> 3-Phosphonooxypyruvate + L-Glutamate (R04173, EC 2.6.1.52). Catalysed by phosphoserine aminotransferase: serC (SSU0621).
- L-Cystathionine <=> L-Homocysteine. L-Cystathionine + H2O <=> L-Homocysteine + Ammonia + Pyruvate (R01286, EC 4.4.1.13). Catalysed by cysteine-S-conjugate beta-lyase: SSU1375.
- 2-(2'-Methylthio)ethylmalic acid <=> 3-(2'-Methylthio)ethylmalic acid (R08620, EC 4.2.1.170). Catalysed by 3-isopropylmalate/(R)-2-methylmalate dehydratase large subunit: leuC.
- 2-Oxo-5-methylthiopentanoic acid <=> Homomethionine. 2-Oxo-5-methylthiopentanoic acid + L-Amino acid <=> Homomethionine + 2-Oxo acid (R08622, EC 2.6.1.-). Catalysed by branched-chain amino acid aminotransferase: SSU0719.
- L-Homocysteine <=> L-Methionine. 5-Methyltetrahydropteroyltri-L-glutamate + L-Homocysteine <=> Tetrahydropteroyltri-L-glutamate + L-Methionine (R04405, EC 2.1.1.14). Catalysed by 5-methyltetrahydropteroyltriglutamate--homocysteine methyltransferase: metE (SSU1579).
- L-Homocysteine <=> L-Methionine. S-Methyl-L-methionine + L-Homocysteine <=> 2 L-Methionine (R11063, EC 2.1.1.10). Catalysed by homocysteine S-methyltransferase: mmuM (SSU1813).
- D-Glycerate <=> 2-Phospho-D-glycerate. D-Glycerate + ATP <=> 2-Phospho-D-glycerate + ADP (R08572, EC 2.7.1.165). Catalysed by glycerate 2-kinase: SSU1322.
- 2-Phospho-D-glycerate <=> Phosphoenolpyruvate. 2-Phospho-D-glycerate <=> Phosphoenolpyruvate + H2O (R00658, EC 4.2.1.11). Catalysed by enolase 1/2/3: eno (SSU1320).
- 2-Phospho-D-glycerate <=> 3-Phospho-D-glycerate (R01518, EC 5.4.2.11). Catalysed by 2,3-bisphosphoglycerate-dependent phosphoglycerate mutase: gpmA (SSU1451).
- Ammonia <=> Carbamoyl phosphate. ATP + Ammonia + HCO3- <=> ADP + Carbamoyl phosphate + H2O (R00150, EC 2.7.2.2). Catalysed by carbamate kinase: arcC (SSU0583).
- Ammonia <=> L-Glutamine. L-Glutamine + H2O <=> L-Glutamate + Ammonia (R00256, EC 6.3.5.5). Catalysed by carbamoyl-phosphate synthase large subunit: carB; carbamoyl-phosphate synthase small subunit: carA.
- L-Proline <=> (S)-1-Pyrroline-5-carboxylate. L-Proline + NAD+ <=> (S)-1-Pyrroline-5-carboxylate + NADH + H+ (R01248, EC 1.5.1.2). Catalysed by pyrroline-5-carboxylate reductase: proC (SSU0510).
- L-Proline <=> (S)-1-Pyrroline-5-carboxylate. L-Proline + NADP+ <=> (S)-1-Pyrroline-5-carboxylate + NADPH + H+ (R01251, EC 1.5.1.2). Catalysed by pyrroline-5-carboxylate reductase: proC.
- ATP + Glycerol <=> ADP + sn-Glycerol 3-phosphate (R00847, EC 2.7.1.30). Catalysed by glycerol kinase: glpK (SSU0675).
- Links Glycerol and Glycerone. Glycerol + NAD+ <=> Glycerone + NADH + H+ (R01034, EC 1.1.1.6). Catalysed by glycerol dehydrogenase: gldA (SSU0670).
- Phosphatidate <=> CDP-diacylglycerol. CTP + Phosphatidate <=> Diphosphate + CDP-diacylglycerol (R01799, EC 2.7.7.41). Catalysed by phosphatidate cytidylyltransferase: SSU1755.
- Phosphatidate <=> 1-Acyl-sn-glycerol 3-phosphate. Phosphatidate + CoA <=> 1-Acyl-sn-glycerol 3-phosphate + Acyl-CoA (R02241, EC 2.3.1.51). Catalysed by 1-acyl-sn-glycerol-3-phosphate acyltransferase: SSU0609.
- 1,2-Diacyl-sn-glycerol <=> Phosphatidate. ATP + 1,2-Diacyl-sn-glycerol <=> ADP + Phosphatidate (R02240, EC 2.7.1.107). Catalysed by diacylglycerol kinase (ATP): yegS (SSU1021).
- ADP <=> ATP. ATP + NDP <=> ADP + Nucleoside triphosphate (R00331, EC 2.7.4.6). Catalysed by nucleoside-diphosphate kinase: ndk (SSU0783).
- L-Glutamate 5-semialdehyde <=> L-Glutamyl 5-phosphate. L-Glutamate 5-semialdehyde + Orthophosphate + NADP+ <=> L-Glutamyl 5-phosphate + NADPH + H+ (R03313, EC 1.2.1.41). Catalysed by glutamate-5-semialdehyde dehydrogenase: proA (SSU0509).
- sn-Glycerol 3-phosphate <=> Glycerone phosphate. sn-Glycerol 3-phosphate + NAD+ <=> Glycerone phosphate + NADH + H+ (R00842, EC 1.1.1.94). Catalysed by glycerol-3-phosphate dehydrogenase (NAD(P)+): gpsA (SSU1827).
- sn-Glycerol 3-phosphate <=> Glycerone phosphate. sn-Glycerol 3-phosphate + NADP+ <=> Glycerone phosphate + NADPH + H+ (R00844, EC 1.1.1.94). Catalysed by glycerol-3-phosphate dehydrogenase (NAD(P)+): gpsA.
- sn-Glycerol 3-phosphate <=> Glycerone phosphate. sn-Glycerol 3-phosphate + Oxygen <=> Glycerone phosphate + Hydrogen peroxide (R00846, EC 1.1.3.21). Catalysed by alpha-glycerophosphate oxidase: glpO (SSU0676).
- sn-Glycerol 3-phosphate <=> 1-Acyl-sn-glycerol 3-phosphate. Acyl phosphate + sn-Glycerol 3-phosphate <=> 1-Acyl-sn-glycerol 3-phosphate + Orthophosphate (R12241, EC 2.3.1.275). Catalysed by acyl phosphate:glycerol-3-phosphate acyltransferase: SSU0709.
- D-Ribulose 5-phosphate <=> D-Xylulose 5-phosphate (R01529, EC 5.1.3.1). Catalysed by ribulose-phosphate 3-epimerase: rpe (SSU1785).
- D-Fructose 6-phosphate <=> D-Fructose 1,6-bisphosphate. ATP + D-Fructose 6-phosphate <=> ADP + D-Fructose 1,6-bisphosphate (R00756, EC 2.7.1.11). Catalysed by 6-phosphofructokinase 1: pfk (SSU0494).
- D-Fructose 1,6-bisphosphate <=> Glycerone phosphate + D-Glyceraldehyde 3-phosphate (R01068, EC 4.1.2.13). Catalysed by fructose-bisphosphate aldolase, class II: fba (SSU0312).
- D-Glyceraldehyde 3-phosphate <=> Glycerone phosphate (R01015, EC 5.3.1.1). Catalysed by triosephosphate isomerase (TIM): tpi (SSU0483).
- D-Glyceraldehyde 3-phosphate <=> 3-Phospho-D-glyceroyl phosphate. D-Glyceraldehyde 3-phosphate + Orthophosphate + NAD+ <=> 3-Phospho-D-glyceroyl phosphate + NADH + H+ (R01061, EC 1.2.1.12). Catalysed by glyceraldehyde 3-phosphate dehydrogenase (phosphorylating): plr (SSU0153).
- D-Glyceraldehyde 3-phosphate + D-Fructose 6-phosphate <=> D-Erythrose 4-phosphate + D-Xylulose 5-phosphate. D-Fructose 6-phosphate + D-Glyceraldehyde 3-phosphate <=> D-Erythrose 4-phosphate + D-Xylulose 5-phosphate (R01067, EC 2.2.1.1). Catalysed by transketolase: SSU0181, SSU0182, tkt (SSU1839).
- D-Glyceraldehyde 3-phosphate + Sedoheptulose 7-phosphate <=> D-Xylulose 5-phosphate + D-Ribose 5-phosphate. Sedoheptulose 7-phosphate + D-Glyceraldehyde 3-phosphate <=> D-Ribose 5-phosphate + D-Xylulose 5-phosphate (R01641, EC 2.2.1.1). Catalysed by transketolase: SSU0181, SSU0182, tkt.
- D-Ribose 5-phosphate <=> 5-Phospho-alpha-D-ribose 1-diphosphate. ATP + D-Ribose 5-phosphate <=> AMP + 5-Phospho-alpha-D-ribose 1-diphosphate (R01049, EC 2.7.6.1). Catalysed by ribose-phosphate pyrophosphokinase: prsA1 (SSU0021), prsA2 (SSU0918).
- D-Ribose 5-phosphate <=> D-Ribulose 5-phosphate (R01056, EC 5.3.1.6). Catalysed by ribose 5-phosphate isomerase A: rpiA (SSU1270).
- D-Glyceraldehyde 3-phosphate + Sedoheptulose 7-phosphate <=> D-Erythrose 4-phosphate + D-Fructose 6-phosphate. Sedoheptulose 7-phosphate + D-Glyceraldehyde 3-phosphate <=> D-Erythrose 4-phosphate + D-Fructose 6-phosphate (R08575, EC 2.2.1.2). Catalysed by transaldolase: fsaA (SSU0668).
- 2-Oxoadipate <=> Glutaryl-CoA. 2-Oxoadipate + CoA + NAD+ <=> Glutaryl-CoA + CO2 + NADH + H+ (R01933, EC 1.2.1.-). Catalysed by dihydrolipoyl dehydrogenase: acoL.
- L-Arginine <=> L-Citrulline. L-Arginine + H2O <=> L-Citrulline + Ammonia (R00552, EC 3.5.3.6). Catalysed by arginine deiminase: arcA (SSU0580).
- Prephenate <=> 3-(4-Hydroxyphenyl)pyruvate. Prephenate + NAD+ <=> 3-(4-Hydroxyphenyl)pyruvate + CO2 + NADH + H+ (R01728, EC 1.3.1.12). Catalysed by prephenate dehydrogenase: tyrA (SSU1098).
- Isocitrate <=> Oxalosuccinate. Isocitrate + NADP+ <=> Oxalosuccinate + NADPH + H+ (R01899, EC 1.1.1.42). Catalysed by isocitrate dehydrogenase: icd (SSU1040).
- Oxalosuccinate <=> 2-Oxoglutarate. Oxalosuccinate <=> 2-Oxoglutarate + CO2 (R00268, EC 1.1.1.42). Catalysed by isocitrate dehydrogenase: icd.
- D-Glucose 1-phosphate <=> alpha-D-Glucose 6-phosphate (R00959, EC 5.4.2.2). Catalysed by phosphoglucomutase: pgmA (SSU0644).
- alpha-D-Glucose 6-phosphate <=> beta-D-Glucose 6-phosphate (R02739, EC 5.3.1.9). Catalysed by glucose-6-phosphate isomerase: pgi (SSU1836).
- beta-D-Glucose 6-phosphate <=> D-Glucono-1,5-lactone 6-phosphate. beta-D-Glucose 6-phosphate + NADP+ <=> D-Glucono-1,5-lactone 6-phosphate + NADPH + H+ (R02736, EC 1.1.1.363, 1.1.1.49). Catalysed by glucose-6-phosphate 1-dehydrogenase: zwf (SSU1025).
- D-Glucono-1,5-lactone 6-phosphate <=> 6-Phospho-D-gluconate. D-Glucono-1,5-lactone 6-phosphate + H2O <=> 6-Phospho-D-gluconate (R02035, EC 3.1.1.31). Catalysed by 6-phosphogluconolactonase: SSU1315.
- 6-Phospho-D-gluconate <=> D-Ribulose 5-phosphate. 6-Phospho-D-gluconate + NADP+ <=> D-Ribulose 5-phosphate + CO2 + NADPH + H+ (R01528, EC 1.1.1.44). Catalysed by 6-phosphogluconate dehydrogenase: gnd (SSU1541).
- 6-Phospho-D-gluconate <=> D-Ribulose 5-phosphate. 6-Phospho-D-gluconate + NAD+ <=> D-Ribulose 5-phosphate + CO2 + NADH + H+ (R10221, EC 1.1.1.343). Catalysed by 6-phosphogluconate dehydrogenase: gnd.
- beta-D-Glucose 6-phosphate <=> D-Glucono-1,5-lactone 6-phosphate. beta-D-Glucose 6-phosphate + NAD+ <=> D-Glucono-1,5-lactone 6-phosphate + NADH + H+ (R10907, EC 1.1.1.363). Catalysed by glucose-6-phosphate 1-dehydrogenase: zwf.
- alpha-D-Glucose 6-phosphate <=> beta-D-Fructose 6-phosphate (R02740, EC 5.3.1.9). Catalysed by glucose-6-phosphate isomerase: pgi.
- alpha-D-Glucose 6-phosphate <=> D-Fructose 6-phosphate (R13199, EC 5.3.1.9). Catalysed by glucose-6-phosphate isomerase: pgi.
- D-Glucose 1-phosphate <=> D-Glucose 6-phosphate (R08639, EC 5.4.2.2). Catalysed by phosphoglucomutase: pgmA.
- D-Glucose 6-phosphate <=> D-Glucose. ATP + D-Glucose <=> ADP + D-Glucose 6-phosphate (R00299, EC 2.7.1.2). Catalysed by glucokinase: glkA (SSU0775).
- D-Glucose 6-phosphate <=> D-Fructose 6-phosphate (R00771, EC 5.3.1.9). Catalysed by glucose-6-phosphate isomerase: pgi.
- 1D-myo-Inositol 3-phosphate <=> myo-Inositol. 1D-myo-Inositol 3-phosphate + H2O <=> myo-Inositol + Orthophosphate (R01187, EC 3.1.3.25). Catalysed by myo-inositol-1(or 4)-monophosphatase: SSU0955.
- Starch <=> D-Glucose 1-phosphate. Starch + Orthophosphate <=> Amylose + D-Glucose 1-phosphate (R02111, EC 2.4.1.1). Catalysed by glycogen phosphorylase: glgP (SSU0354), glgP (SSU1265); 4-alpha-glucanotransferase: malM (SSU0353), malQ (SSU1914); pullulanase: SSU1920.
- L-Homoserine <=> O-Succinyl-L-homoserine. Succinyl-CoA + L-Homoserine <=> CoA + O-Succinyl-L-homoserine (R01777, EC 2.3.1.46). Catalysed by homoserine O-succinyltransferase/O-acetyltransferase: metA (SSU1138).
- O-Succinyl-L-homoserine <=> Succinate + L-Cystathionine. O-Succinyl-L-homoserine + L-Cysteine <=> L-Cystathionine + Succinate (R03260, EC 2.5.1.48). Catalysed by cystathionine gamma-synthase: SSU1376.
- L-Threonine <=> Glycine. L-Threonine <=> Glycine + Acetaldehyde (R00751, EC 4.1.2.48). Catalysed by threonine aldolase: SSU0722.
- L-Threonine <=> 2-Oxobutanoate. L-Threonine <=> 2-Oxobutanoate + Ammonia (R00996, EC 4.3.1.19). Catalysed by threonine dehydratase: ilvA.
- Aminofructose 6-phosphate <=> Iminoerythrose 4-phosphate. Aminofructose 6-phosphate + D-Ribose 5-phosphate <=> Iminoerythrose 4-phosphate + Sedoheptulose 7-phosphate (R06590, EC 2.2.1.1). Catalysed by transketolase: SSU0181, SSU0182, tkt.
- AMP <=> ADP. ATP + AMP <=> 2 ADP (R00127, EC 2.7.4.3). Catalysed by adenylate kinase: adk (SSU0094).
- IMP <=> 1-(5'-Phosphoribosyl)-5-formamido-4-imidazolecarboxamide. IMP + H2O <=> 1-(5'-Phosphoribosyl)-5-formamido-4-imidazolecarboxamide (R01127, EC 3.5.4.10). Catalysed by phosphoribosylaminoimidazolecarboxamide formyltransferase / IMP cyclohydrolase: purH (SSU0031).
- IMP <=> Xanthosine 5'-phosphate. IMP + NAD+ + H2O <=> Xanthosine 5'-phosphate + NADH + H+ (R01130, EC 1.1.1.205). Catalysed by IMP dehydrogenase: guaB (SSU1960).
- Xanthosine 5'-phosphate <=> Xanthine. Xanthosine 5'-phosphate + Diphosphate <=> Xanthine + 5-Phospho-alpha-D-ribose 1-diphosphate (R02142, EC 2.4.2.8). Catalysed by hypoxanthine phosphoribosyltransferase: hpt (SSU0014).
- Xanthosine 5'-phosphate <=> Xanthosine. Xanthosine 5'-phosphate + H2O <=> Xanthosine + Orthophosphate (R02719, EC 3.1.3.5). Catalysed by 5'-nucleotidase: SSU1355; 2',3'-cyclic-nucleotide 2'-phosphodiesterase / 3'-nucleotidase / 5'-nucleotidase: sntC (SSU0860); 5'-nucleotidase / UDP-sugar diphosphatase: SSU1901.
- Xanthosine <=> Xanthine. Xanthosine + Orthophosphate <=> Xanthine + alpha-D-Ribose 1-phosphate (R02297, EC 2.4.2.1). Catalysed by purine-nucleoside phosphorylase: punA (SSU1267); purine-nucleoside phosphorylase: deoD (SSU1266).
- L-Asparagine <=> L-Aspartate. ATP + L-Aspartate + Ammonia <=> AMP + Diphosphate + L-Asparagine (R00483, EC 6.3.1.1). Catalysed by aspartate--ammonia ligase: asnA (SSU0420).
- L-Asparagine <=> L-Aspartate. L-Asparagine + H2O <=> L-Aspartate + Ammonia (R00485, EC 3.5.1.1). Catalysed by L-asparaginase: asnB (SSU0315).
- (S)-Lactate <=> Pyruvate. (S)-Lactate + NAD+ <=> Pyruvate + NADH + H+ (R00703, EC 1.1.1.27). Catalysed by L-lactate dehydrogenase: ldh (SSU0927).
- Ethanol <=> Acetaldehyde. Ethanol + NAD+ <=> Acetaldehyde + NADH + H+ (R00754, EC 1.1.1.1). Catalysed by acetaldehyde dehydrogenase / alcohol dehydrogenase: adhE (SSU0261); alcohol dehydrogenase, propanol-preferring: adhP (SSU0260).
- 5-Phosphoribosylamine <=> 5-Phospho-alpha-D-ribose 1-diphosphate. 5-Phosphoribosylamine + Diphosphate + L-Glutamate <=> L-Glutamine + 5-Phospho-alpha-D-ribose 1-diphosphate + H2O (R01072, EC 2.4.2.14). Catalysed by amidophosphoribosyltransferase: purF (SSU0028).
- L-Leucine <=> 4-Methyl-2-oxopentanoate. L-Leucine + 2-Oxoglutarate <=> 4-Methyl-2-oxopentanoate + L-Glutamate (R01090, EC 2.6.1.42). Catalysed by branched-chain amino acid aminotransferase: SSU0719.
- alpha-D-Glucose <=> beta-D-Glucose (R01602, EC 5.1.3.3). Catalysed by aldose 1-epimerase: SSU0407.
- beta-D-Glucose <=> beta-D-Glucose 6-phosphate. ATP + beta-D-Glucose <=> ADP + beta-D-Glucose 6-phosphate (R01600, EC 2.7.1.2). Catalysed by glucokinase: glkA.
- Apo-[acyl-carrier protein] <=> Acyl-carrier protein. CoA + Apo-[acyl-carrier protein] <=> Adenosine 3',5'-bisphosphate + Acyl-carrier protein (R01625, EC 2.7.8.7). Catalysed by holo-[acyl-carrier protein] synthase: acpS (SSU1614).
- alpha-D-Glucose <=> alpha-D-Glucose 6-phosphate. ATP + alpha-D-Glucose <=> ADP + alpha-D-Glucose 6-phosphate (R01786, EC 2.7.1.2). Catalysed by glucokinase: glkA.
- Bilirubin beta-diglucuronide <=> D-Urobilinogen. Bilirubin beta-diglucuronide + 2 H2O + 3 Reduced acceptor <=> D-Urobilinogen + 2 D-Glucuronate + 3 Acceptor (R04979, EC 3.2.1.31). Catalysed by beta-glucuronidase: uidA (SSU1006).
- Prunasin <=> Mandelonitrile. Prunasin + H2O <=> Mandelonitrile + D-Glucose (R02558, EC 3.2.1.21). Catalysed by beta-glucosidase: SSU1927, SSU1929.
- N6-Acetyl-LL-2,6-diaminoheptanedioate <=> LL-2,6-Diaminoheptanedioate. N6-Acetyl-LL-2,6-diaminoheptanedioate + H2O <=> Acetate + LL-2,6-Diaminoheptanedioate (R02733, EC 3.5.1.47). Catalysed by N-acetyldiaminopimelate deacetylase: SSU1831.
- Prunasin <=> Amygdalin. Prunasin + D-Glucose <=> Amygdalin + H2O (R02985, EC 3.2.1.21). Catalysed by beta-glucosidase: SSU1927, SSU1929.
- 5-Phosphoribosylamine <=> 5'-Phosphoribosylglycinamide. ATP + 5-Phosphoribosylamine + Glycine <=> ADP + Orthophosphate + 5'-Phosphoribosylglycinamide (R04144, EC 6.3.4.13). Catalysed by phosphoribosylamine---glycine ligase: purD (SSU0032).
- 5'-Phosphoribosylglycinamide <=> 5'-Phosphoribosyl-N-formylglycinamide. 10-Formyltetrahydrofolate + 5'-Phosphoribosylglycinamide <=> Tetrahydrofolate + 5'-Phosphoribosyl-N-formylglycinamide (R04325, EC 2.1.2.2). Catalysed by phosphoribosylglycinamide formyltransferase 1: purN (SSU0030).
- 5'-Phosphoribosyl-N-formylglycinamide <=> 2-(Formamido)-N1-(5'-phosphoribosyl)acetamidine. ATP + 5'-Phosphoribosyl-N-formylglycinamide + L-Glutamine + H2O <=> ADP + Orthophosphate + 2-(Formamido)-N1-(5'-phosphoribosyl)acetamidine + L-Glutamate (R04463, EC 6.3.5.3). Catalysed by phosphoribosylformylglycinamidine synthase: SSU0027.
- 2-(Formamido)-N1-(5'-phosphoribosyl)acetamidine <=> Aminoimidazole ribotide. ATP + 2-(Formamido)-N1-(5'-phosphoribosyl)acetamidine <=> ADP + Orthophosphate + Aminoimidazole ribotide (R04208, EC 6.3.3.1). Catalysed by phosphoribosylformylglycinamidine cyclo-ligase: purM (SSU0029).
- Aminoimidazole ribotide <=> 5-Carboxyamino-1-(5-phospho-D-ribosyl)imidazole. ATP + Aminoimidazole ribotide + HCO3- <=> ADP + Orthophosphate + 5-Carboxyamino-1-(5-phospho-D-ribosyl)imidazole (R07404, EC 6.3.4.18). Catalysed by 5-(carboxyamino)imidazole ribonucleotide synthase: purK (SSU0034).
- 5-Carboxyamino-1-(5-phospho-D-ribosyl)imidazole <=> 1-(5-Phospho-D-ribosyl)-5-amino-4-imidazolecarboxylate (R07405, EC 5.4.99.18). Catalysed by 5-(carboxyamino)imidazole ribonucleotide mutase: purE (SSU0033).
- 1-(5-Phospho-D-ribosyl)-5-amino-4-imidazolecarboxylate <=> 1-(5'-Phosphoribosyl)-5-amino-4-(N-succinocarboxamide)-imidazole. ATP + 1-(5-Phospho-D-ribosyl)-5-amino-4-imidazolecarboxylate + L-Aspartate <=> ADP + Orthophosphate + 1-(5'-Phosphoribosyl)-5-amino-4-(N-succinocarboxamide)-imidazole (R04591, EC 6.3.2.6). Catalysed by phosphoribosylaminoimidazole-succinocarboxamide synthase: purC (SSU0026).
- 1-(5'-Phosphoribosyl)-5-amino-4-(N-succinocarboxamide)-imidazole <=> 1-(5'-Phosphoribosyl)-5-amino-4-imidazolecarboxamide. 1-(5'-Phosphoribosyl)-5-amino-4-(N-succinocarboxamide)-imidazole <=> Fumarate + 1-(5'-Phosphoribosyl)-5-amino-4-imidazolecarboxamide (R04559, EC 4.3.2.2). Catalysed by adenylosuccinate lyase: purB (SSU0037).
- 1-(5'-Phosphoribosyl)-5-amino-4-imidazolecarboxamide <=> 1-(5'-Phosphoribosyl)-5-formamido-4-imidazolecarboxamide. 10-Formyltetrahydrofolate + 1-(5'-Phosphoribosyl)-5-amino-4-imidazolecarboxamide <=> Tetrahydrofolate + 1-(5'-Phosphoribosyl)-5-formamido-4-imidazolecarboxamide (R04560, EC 2.1.2.3). Catalysed by phosphoribosylaminoimidazolecarboxamide formyltransferase / IMP cyclohydrolase: purH.
- N6-Acetyl-LL-2,6-diaminoheptanedioate <=> N-Acetyl-L-2-amino-6-oxopimelate. N6-Acetyl-LL-2,6-diaminoheptanedioate + 2-Oxoglutarate <=> N-Acetyl-L-2-amino-6-oxopimelate + L-Glutamate (R04467, EC 2.6.1.-). Catalysed by aminotransferase: SSU0022.
- Links Sinigrin and Sinigrin-6-phosphate. Sinigrin + Protein N(pi)-phospho-L-histidine <=> Sinigrin-6-phosphate + Protein histidine (R13791, EC 2.7.1.-). Catalysed by beta-glucoside PTS system EIICBA component: SSU1309.
- UDP-glucose <=> D-Glucose 1-phosphate. UTP + D-Glucose 1-phosphate <=> Diphosphate + UDP-glucose (R00289, EC 2.7.7.9). Catalysed by UTP--glucose-1-phosphate uridylyltransferase: hasC (SSU1828).
- D-Fructose <=> D-Fructose 6-phosphate. ATP + D-Fructose <=> ADP + D-Fructose 6-phosphate (R00760, EC 2.7.1.4). Catalysed by fructokinase: scrK (SSU1617).
- Sucrose <=> D-Fructose. Sucrose + H2O <=> D-Fructose + D-Glucose (R00801, EC 3.2.1.26). Catalysed by beta-fructofuranosidase: SSU1169, scrB (SSU1619).
- Enzyme N6-(dihydrolipoyl)lysine + NAD+ <=> Enzyme N6-(lipoyl)lysine + NADH + H+ (R07618, EC 1.8.1.4). Catalysed by dihydrolipoyl dehydrogenase: acoL.
- Sinigrin-6-phosphate + H2O <=> Allyl isothiocyanate + Sulfate + D-Glucose 6-phosphate (R13792, EC 3.2.1.86). Catalysed by 6-phospho-beta-glucosidase: SSU0176, SSU1308, SSU1861.

[Other genes on the map]
- plsX (SSU0024): fatty acid/phospholipid synthesis protein [K03621; EC 2.3.1.274]

The pathway described above: Biosynthesis of secondary metabolites - Streptococcus suis P1/7 (serotype 2)
KEGG pathway ssi01110

[Modules complete in this genome]
- Valine/isoleucine biosynthesis, pyruvate => valine / 2-oxobutanoate => isoleucine (M00019)
- Cysteine biosynthesis, serine => cysteine (M00021)
- C10-C20 isoprenoid biosynthesis, bacteria (M00364)
- Threonine biosynthesis, aspartate => homoserine => threonine (M00018)
- Leucine biosynthesis, 2-oxoisovalerate => 2-oxoisocaproate (M00432)
- dTDP-L-Rha biosynthesis, Glc-1P => dTDP-L-Rha (M00793)

[Related pathways]
- Glycolysis / Gluconeogenesis; Citrate cycle (TCA cycle); Pentose phosphate pathway; Ascorbate and aldarate metabolism; Mycolic acid biosynthesis; Ubiquinone and other terpenoid-quinone biosynthesis; Arginine biosynthesis; Purine metabolism; Alanine, aspartate and glutamate metabolism; Glycine, serine and threonine metabolism; Monobactam biosynthesis; Cysteine and methionine metabolism; Valine, leucine and isoleucine degradation; Valine, leucine and isoleucine biosynthesis; Lysine biosynthesis; Carbapenem biosynthesis; Tryptophan metabolism; Phenylalanine, tyrosine and tryptophan biosynthesis; Novobiocin biosynthesis; Cyanoamino acid metabolism; Starch and sucrose metabolism; Streptomycin biosynthesis; Polyketide sugar unit biosynthesis; Acarbose and validamycin biosynthesis; Glycerolipid metabolism; Glycerophospholipid metabolism; Glyoxylate and dicarboxylate metabolism; Butanoate metabolism; Riboflavin metabolism; Pantothenate and CoA biosynthesis; Terpenoid backbone biosynthesis; Biosynthesis of various plant secondary metabolites
